# Phosphatidylethanolamine Biosynthesis PE(20:0/18:1(11Z)) (PW152276)

Organism: Bos taurus
Category: Metabolic
Propagated by homology from PW016281

## Summary
Phosphatidylethanolamines (PE) are a class of phospholipids that incorporate a phosphoric acid headgroup into a diacylglycerol backbone. They are the second most abundant phospholipid in eukaryotic cell membranes, and contrary to phosphatidylcholine, it is concentrated with phosphatidylserine in the cell membrane's inner leaflet. In Homo sapiens, there exist two phosphatidylethanolamine biosynthesis pathways. In the visualization, all enzymes that are dark green in colour are membrane-localized. The first pathway synthesizes phosphatidylethanolamine from ethanolamine via the Kennedy pathway. First, the cytosol-localized enzyme choline/ethanolamine kinase catalyzes the conversion of choline into phosphocholine. Second, choline-phosphate cytidylyltransferase, localized to the endoplasmic reticulum membrane, catalyzes the conversion of phosphocholine to CDP-choline. Last, choline/ethanolaminephosphotransferase catalyzes phosphatidylcholine biosynthesis from CDP-choline. It requires either magnesium or manganese ions as cofactors. Phosphatidylethanolamine is also synthesized from phosphatidylserine at the mitochondrial inner membrane by phosphatidylserine decarboxylase. Phosphatidylserine, itself, is synthesized using a base-exchange reaction with phosphatidylcholine. This reaction is catalyzed by phosphatidylserine synthase which is located in the endoplasmic reticulum membrane.

## Reactions among these elements
1. Ethanolamine + Adenosine triphosphate => O-Phosphoethanolamine + Adenosine diphosphate + Hydrogen Ion; enzyme: Choline/ethanolamine kinase
2. Cytidine triphosphate + O-Phosphoethanolamine => Pyrophosphate + CDP-ethanolamine; enzyme: Ethanolamine-phosphate cytidylyltransferase (PCYT2)
3. CDP-ethanolamine + DG(20:0/18:1(11Z)/0:0) => Cytidine monophosphate + PE(20:0/18:1(11Z)); enzyme: Choline/ethanolaminephosphotransferase
4. PC(20:0/18:1(11Z)) + L-Serine => Choline + PS(20:0/18:1(11Z)); enzyme: Phosphatidylserine synthase
5. PS(20:0/18:1(11Z)) => PE(20:0/18:1(11Z)) + Carbon dioxide; enzyme: Phosphatidylserine decarboxylase

## Proteins
Ethanolamine-phosphate cytidylyltransferase (PCYT2, Q5EA75)

## Metabolites
Adenosine diphosphate; Adenosine triphosphate; Carbon dioxide; CDP-ethanolamine; Choline; Cytidine monophosphate; Cytidine triphosphate; DG(20:0/18:1(11Z)/0:0); Ethanolamine; Hydrogen Ion; L-Serine; O-Phosphoethanolamine; PC(20:0/18:1(11Z)); PE(20:0/18:1(11Z)); Phosphatidylcholine; PS(20:0/18:1(11Z)); Pyrophosphate